Secondary Metabolites: Trehalose Biosynthesis and Metabolism (SMP0449311)

Organism: Proteus mirabilis ATCC 29906
Category: Metabolite Pathway / Metabolic
Propagated by homology from SMP0000984

Description:
Threhalose biosynthesis begins with an Alpha-D-glucose-1-phosphate interacting with an ATP through a glucose-1-phosphate adenylyltransferase resulting in the release of a pyrophosphate and an ADP-glucose. The latter compound interacts in a reversible reaction with an amylose through a glycogen synthase resulting in the release of an ADP and an amylose. Amylose then interacts in a reversible reaction with 1,4-α-glucan branching enzyme resulting in a glycogen Glycogen can also be produced by a reversible reaction with Amylose through a maltodextrin phosphorylase, releasing a phosphate and a glycogen. Glycogen is then transformed into trehalose through a glycogen debranching enzyme. Alpha Alpha Trehalose can be degraded by reacting with with a water molecule through a cytoplasmic trehalase resulting in the release of a Beta-D-glucose and an Alpha-D-glucose.phosphorylated resulting in a Beta-D-glucose 6-phosphate. This compound is phosphorylated and can then join glycolysis Alpha Alpha Trehalose can be degraded in the periplasmic space by reacting with with a water molecule through a periplasmic trehalase resulting in the release of a Beta-D-glucose and an Alpha-D-glucose. The beta-D-glucose can be transported into the cytosol through a PTS permease where it is phosphorylated resulting in a Beta-D-glucose 6-phosphate. This compound can then join glycolysis